One subsystem of 1496.17319.PATRIC.KEGGprot.bhi (csbl/cdifficile_diet_interactions), a genome-scale metabolic model of an organism or community that the file does not name: 5 reactions and 6 genes.
The model file names no subsystems; reactions are grouped by the subsystem or pathway that their identifiers have in BiGG, VMH, KEGG or MetaCyc, so a group may be only a fragment of its pathway.
The model names genes by KEGG entries, such as cdf:CD630_03340. These are probably homologs, not this organism's own genes.

1. 3,4-Dihydroxyphenylglycolaldehyde Reductase, EC 1.1.1.1
   3,4-Dihydroxymandelaldehyde + NADH + H+ <=> 3,4-Dihydroxyphenylethyleneglycol + NAD  (cytosol)
   Genes: cdf:CD630_03340 or pdc:CDIF630_03250 or toc:Toce_0214 or pdc:CDIF630_03291

2. 3-Fumarylpyruvate Fumarylhydrolase, EC 3.7.1.-, 3.7.1.20, 3.7.1.5
   3-Fumarylpyruvate + H2O => Pyruvate + H+ + Fumarate  (cytosol)
   Genes: aqt:FN924_17550 or gej:A0V43_04730

3. Homogentisate 1,2-dioxygenase, EC 1.13.11.5
   O2 + Homogentisate => H+ + 4-Maleylacetoacetate  (cytosol)

4. Maleylacetoacetate Isomerase, EC 5.2.1.2
   4-Maleylacetoacetate <=> Fumarylacetoacetate  (cytosol)

5. 4-Fumarylacetoacetate Fumarylhydrolase, EC 3.7.1.2
   Fumarylacetoacetate + H2O => H+ + Fumarate + Acetoacetate  (cytosol)

Subsystem: Tyrosine metabolism